Metabolic pathways - Zhouia spongiae (part 4 of 6)
KEGG pathway zsp01100
Organism: Zhouia spongiae (Prokaryotes > Bacteria > Bacteroidota > Zhouia)
Projected from a reference pathway through KEGG orthologs, so not all of it need apply to this organism.

C4-dicarboxylic acid cycle, phosphoenolpyruvate carboxykinase type (module M00170, partly present):
(2) Oxaloacetate <=> L-Aspartate. L-Aspartate + 2-Oxoglutarate <=> Oxaloacetate + L-Glutamate (R00355, EC 2.6.1.1). Catalysed by aspartate aminotransferase: MQE36_01280, MQE36_09480.
(3) L-Aspartate <=> Oxaloacetate. Reaction R00355 (MQE36_01280, MQE36_09480), as in step 2 of module M00170.
(4) Oxaloacetate <=> Phosphoenolpyruvate. Reaction R00341 (pckA), as in step 1 of module M00003.

Isoleucine biosynthesis, pyruvate => 2-oxobutanoate (module M00535, partly present):
(1) Pyruvate <=> (R)-2-Methylmalate. Reaction R07399. No gene is listed for this step.
(2) (R)-2-Methylmalate <=> 2-Methylmaleate. (R)-2-Methylmalate <=> 2-Methylmaleate + H2O (R03896, EC 4.2.1.35). Catalysed by 3-isopropylmalate/(R)-2-methylmalate dehydratase large subunit: leuC; 3-isopropylmalate/(R)-2-methylmalate dehydratase small subunit: leuD.
(3) 2-Methylmaleate <=> D-erythro-3-Methylmalate. 2-Methylmaleate + H2O <=> D-erythro-3-Methylmalate (R03898, EC 4.2.1.35). Catalysed by 3-isopropylmalate/(R)-2-methylmalate dehydratase large subunit: leuC; 3-isopropylmalate/(R)-2-methylmalate dehydratase small subunit: leuD.
(4) D-erythro-3-Methylmalate <=> 2-Oxobutanoate. 2-Oxobutanoate + CO2 + NADH + H+ <=> D-erythro-3-Methylmalate + NAD+ (R00994, EC 1.1.1.85). Catalysed by 3-isopropylmalate dehydrogenase: leuB.

Hydroxyproline degradation, trans-4-hydroxy-L-proline => 2-oxoglutarate (module M00948, partly present):
(1) Hydroxyproline <=> cis-4-Hydroxy-D-proline (R03296, EC 5.1.1.8). Catalysed by 4-hydroxyproline epimerase: MQE36_11965.
(2) cis-4-Hydroxy-D-proline <=> 1-Pyrroline-4-hydroxy-2-carboxylate. Reaction R11428. No gene is listed for this step.
(3) 1-Pyrroline-4-hydroxy-2-carboxylate <=> 2,5-Dioxopentanoate. 1-Pyrroline-4-hydroxy-2-carboxylate + H2O <=> 2,5-Dioxopentanoate + Ammonia (R02280, EC 3.5.4.22). Catalysed by 1-pyrroline-4-hydroxy-2-carboxylate deaminase: MQE36_11955.
(4) 2,5-Dioxopentanoate <=> 2-Oxoglutarate. 2,5-Dioxopentanoate + NADP+ + H2O <=> 2-Oxoglutarate + NADPH + H+ (R00264, EC 1.2.1.26, 1.2.1.3). Catalysed by aldehyde dehydrogenase (NAD+): MQE36_05500; 2,5-dioxopentanoate dehydrogenase: MQE36_11960.

Thiamine salvage pathway, HMP/HET => TMP (module M00899, partly present):
(1) 5-(2-Hydroxyethyl)-4-methylthiazole <=> 4-Methyl-5-(2-phosphooxyethyl)thiazole. Reaction R04448. No gene is listed for this step.
(2) New starting compound: 4-Amino-5-hydroxymethyl-2-methylpyrimidine <=> 4-Amino-2-methyl-5-(phosphooxymethyl)pyrimidine. ATP + 4-Amino-5-hydroxymethyl-2-methylpyrimidine <=> ADP + 4-Amino-2-methyl-5-(phosphooxymethyl)pyrimidine (R03471, EC 2.7.1.49). Catalysed by hydroxymethylpyrimidine/phosphomethylpyrimidine kinase: thiD.
(3) 4-Amino-2-methyl-5-(phosphooxymethyl)pyrimidine <=> 4-Amino-5-hydroxymethyl-2-methylpyrimidine diphosphate. Reaction R04509 (thiD), as in step 7 of module M00127.
(4) 4-Amino-5-hydroxymethyl-2-methylpyrimidine diphosphate + 4-Methyl-5-(2-phosphooxyethyl)thiazole <=> Thiamin monophosphate. 4-Amino-5-hydroxymethyl-2-methylpyrimidine diphosphate + 4-Methyl-5-(2-phosphooxyethyl)thiazole <=> Diphosphate + Thiamin monophosphate (R03223, EC 2.5.1.3). Catalysed by thiamine-phosphate pyrophosphorylase: MQE36_06115, MQE36_06120.

Serine biosynthesis, glycerate-3P => serine (module M00020, partly present):
(1) 3-Phospho-D-glycerate <=> 3-Phosphonooxypyruvate. 3-Phospho-D-glycerate + NAD+ <=> 3-Phosphonooxypyruvate + NADH + H+ (R01513, EC 1.1.1.95). Catalysed by D-3-phosphoglycerate dehydrogenase / 2-oxoglutarate reductase: MQE36_06645, MQE36_13615.
(2) 3-Phosphonooxypyruvate <=> O-Phospho-L-serine. O-Phospho-L-serine + 2-Oxoglutarate <=> 3-Phosphonooxypyruvate + L-Glutamate (R04173, EC 2.6.1.52). Catalysed by phosphoserine aminotransferase: serC (MQE36_13610).
(3) O-Phospho-L-serine <=> L-Serine. Reaction R00582. No gene is listed for this step.

Propanoyl-CoA metabolism, propanoyl-CoA => succinyl-CoA (module M00741, partly present):
(1) Propanoyl-CoA <=> (S)-Methylmalonyl-CoA. Reaction R01859. No gene is listed for this step.
(2) (S)-Methylmalonyl-CoA <=> (R)-Methylmalonyl-CoA. (R)-Methylmalonyl-CoA <=> (S)-Methylmalonyl-CoA (R02765, EC 5.1.99.1). Catalysed by methylmalonyl-CoA/ethylmalonyl-CoA epimerase: mce (MQE36_05280).
(3) (R)-Methylmalonyl-CoA <=> Succinyl-CoA (R00833, EC 5.4.99.2). Catalysed by methylmalonyl-CoA mutase: MQE36_00215, scpA (MQE36_00220).

Guanine ribonucleotide degradation, GMP => Urate (module M00959, partly present):
(1) GMP <=> Guanosine. GMP + H2O <=> Guanosine + Orthophosphate (R01227, EC 3.1.3.5). Catalysed by 5'-nucleotidase: MQE36_14230; 5'-nucleotidase: MQE36_06210; 5'/3'-nucleotidase: surE (MQE36_07450).
(2) Guanosine <=> Guanine. Guanosine + Orthophosphate <=> Guanine + alpha-D-Ribose 1-phosphate (R02147, EC 2.4.2.1). Catalysed by purine-nucleoside phosphorylase: MQE36_03075; purine-nucleoside phosphorylase: deoD (MQE36_14105).
(3) Guanine <=> Xanthine. Reaction R01676. No gene is listed for this step.
(4) Xanthine <=> Urate. Reaction R02103 or R02107. No gene is listed for this step.

UDP-GalNAcA biosynthesis, UDP-GlcNAc => UDP-GalNAcA (module M01036, partly present):
(1) UDP-N-acetyl-alpha-D-glucosamine <=> UDP-N-acetyl-2-amino-2-deoxy-D-glucuronate. UDP-N-acetyl-alpha-D-glucosamine + 2 NAD+ + H2O <=> UDP-N-acetyl-2-amino-2-deoxy-D-glucuronate + 2 NADH + 2 H+ (R00421, EC 1.1.1.136). Catalysed by UDP-N-acetyl-D-glucosamine/UDP-N-acetyl-D-galactosamine dehydrogenase: MQE36_15045.
(2) UDP-N-acetyl-2-amino-2-deoxy-D-glucuronate <=> UDP-N-acetyl-D-galactosaminuronic acid. Reaction R08706. No gene is listed for this step.
(3) From the substrate of step 1: UDP-N-acetyl-alpha-D-glucosamine <=> UDP-N-acetyl-D-galactosamine. Reaction R00418. No gene is listed for this step.
(4) UDP-N-acetyl-D-galactosamine <=> UDP-N-acetyl-D-galactosaminuronic acid. UDP-N-acetyl-D-galactosamine + 2 NAD+ + H2O <=> UDP-N-acetyl-D-galactosaminuronic acid + 2 NADH + 2 H+ (R06894, EC 1.1.1.-). Catalysed by UDP-N-acetyl-D-glucosamine/UDP-N-acetyl-D-galactosamine dehydrogenase: MQE36_15045.

Zeaxanthin biosynthesis, lycopene => beta-carotene => zeaxanthin (module M01045, partly present):
(1) Lycopene <=> gamma-Carotene. Reaction R05341. No gene is listed for this step.
(2) gamma-Carotene <=> beta-Carotene. Reaction R03824. No gene is listed for this step.
(3) beta-Carotene => beta-Cryptoxanthin. beta-Carotene + 2 Reduced ferredoxin + H+ + Oxygen <=> beta-Cryptoxanthin + 2 Oxidized ferredoxin + H2O (R07558, EC 1.14.15.24). Catalysed by beta-carotene 3-hydroxylase: MQE36_09990.
(4) beta-Cryptoxanthin => Zeaxanthin. beta-Cryptoxanthin + 2 Reduced ferredoxin + H+ + Oxygen <=> Zeaxanthin + 2 Oxidized ferredoxin + H2O (R07559, EC 1.14.15.24). Catalysed by beta-carotene 3-hydroxylase: MQE36_09990.

Further reactions:
* (S)-3-Hydroxyhexadecanoyl-CoA <=> 3-Oxopalmitoyl-CoA. (S)-3-Hydroxyhexadecanoyl-CoA + NAD+ <=> 3-Oxopalmitoyl-CoA + NADH + H+ (R04737, EC 1.1.1.35). Catalysed by 3-hydroxyacyl-CoA dehydrogenase: MQE36_11160.
* 3-Oxopalmitoyl-CoA <=> Tetradecanoyl-CoA + Acetyl-CoA. Tetradecanoyl-CoA + Acetyl-CoA <=> CoA + 3-Oxopalmitoyl-CoA (R03991, EC 2.3.1.16). Catalysed by acetyl-CoA acyltransferase: MQE36_11155.
* (S)-3-Hydroxytetradecanoyl-CoA <=> 3-Oxotetradecanoyl-CoA. (S)-3-Hydroxytetradecanoyl-CoA + NAD+ <=> 3-Oxotetradecanoyl-CoA + NADH (R04739, EC 1.1.1.35). Catalysed by 3-hydroxyacyl-CoA dehydrogenase: MQE36_11160.
* 3-Oxotetradecanoyl-CoA <=> Lauroyl-CoA + Acetyl-CoA. Lauroyl-CoA + Acetyl-CoA <=> CoA + 3-Oxotetradecanoyl-CoA (R03858, EC 2.3.1.16). Catalysed by acetyl-CoA acyltransferase: MQE36_11155.
* (S)-3-Hydroxydodecanoyl-CoA <=> 3-Oxododecanoyl-CoA. (S)-3-Hydroxydodecanoyl-CoA + NAD+ <=> 3-Oxododecanoyl-CoA + NADH + H+ (R04741, EC 1.1.1.35). Catalysed by 3-hydroxyacyl-CoA dehydrogenase: MQE36_11160.
* 3-Oxododecanoyl-CoA <=> Decanoyl-CoA + Acetyl-CoA. Decanoyl-CoA + Acetyl-CoA <=> CoA + 3-Oxododecanoyl-CoA (R04742, EC 2.3.1.16). Catalysed by acetyl-CoA acyltransferase: MQE36_11155.
* (S)-Hydroxydecanoyl-CoA <=> 3-Oxodecanoyl-CoA. (S)-Hydroxydecanoyl-CoA + NAD+ <=> 3-Oxodecanoyl-CoA + NADH + H+ (R04743, EC 1.1.1.35). Catalysed by 3-hydroxyacyl-CoA dehydrogenase: MQE36_11160.
* 3-Oxodecanoyl-CoA <=> Octanoyl-CoA + Acetyl-CoA. Octanoyl-CoA + Acetyl-CoA <=> CoA + 3-Oxodecanoyl-CoA (R03778, EC 2.3.1.16). Catalysed by acetyl-CoA acyltransferase: MQE36_11155.
* (S)-3-Hydroxyoctanoyl-CoA <=> 3-Oxooctanoyl-CoA. (S)-3-Hydroxyoctanoyl-CoA + NAD+ <=> 3-Oxooctanoyl-CoA + NADH + H+ (R04745, EC 1.1.1.35). Catalysed by 3-hydroxyacyl-CoA dehydrogenase: MQE36_11160.
* 3-Oxooctanoyl-CoA <=> Hexanoyl-CoA + Acetyl-CoA. Hexanoyl-CoA + Acetyl-CoA <=> CoA + 3-Oxooctanoyl-CoA (R04747, EC 2.3.1.16). Catalysed by acetyl-CoA acyltransferase: MQE36_11155.
* Hexanoyl-CoA <=> trans-Hex-2-enoyl-CoA. Hexanoyl-CoA + FAD <=> trans-Hex-2-enoyl-CoA + FADH2 (R04751, EC 1.3.8.1). Catalysed by butyryl-CoA dehydrogenase: MQE36_01025.
* (S)-Hydroxyhexanoyl-CoA <=> 3-Oxohexanoyl-CoA. (S)-Hydroxyhexanoyl-CoA + NAD+ <=> 3-Oxohexanoyl-CoA + NADH + H+ (R04748, EC 1.1.1.35). Catalysed by 3-hydroxyacyl-CoA dehydrogenase: MQE36_11160.
* 3-Oxohexanoyl-CoA <=> Butanoyl-CoA + Acetyl-CoA. Acetyl-CoA + Butanoyl-CoA <=> CoA + 3-Oxohexanoyl-CoA (R01177, EC 2.3.1.16, 2.3.1.9). Catalysed by acetyl-CoA C-acetyltransferase: MQE36_16300; acetyl-CoA acyltransferase: MQE36_11155.
* Butanoyl-CoA <=> Crotonoyl-CoA. Butanoyl-CoA + FAD <=> FADH2 + Crotonoyl-CoA (R01175, EC 1.3.8.1). Catalysed by butyryl-CoA dehydrogenase: MQE36_01025.
* Crotonoyl-CoA <=> (S)-3-Hydroxybutanoyl-CoA. (S)-3-Hydroxybutanoyl-CoA <=> Crotonoyl-CoA + H2O (R03026, EC 4.2.1.150). Catalysed by short-chain-enoyl-CoA hydratase: MQE36_04410.
* (S)-3-Hydroxybutanoyl-CoA <=> Acetoacetyl-CoA. (S)-3-Hydroxybutanoyl-CoA + NAD+ <=> Acetoacetyl-CoA + NADH + H+ (R01975, EC 1.1.1.35). Catalysed by 3-hydroxyacyl-CoA dehydrogenase: MQE36_11160.
* 3-Oxo-OPC8-CoA <=> OPC6-CoA. OPC6-CoA + Acetyl-CoA <=> CoA + 3-Oxo-OPC8-CoA (R07891, EC 2.3.1.16). Catalysed by acetyl-CoA acyltransferase: MQE36_11155.
* 3-Oxo-OPC6-CoA <=> OPC4-CoA. OPC4-CoA + Acetyl-CoA <=> CoA + 3-Oxo-OPC6-CoA (R07895, EC 2.3.1.16). Catalysed by acetyl-CoA acyltransferase: MQE36_11155.
* 3-Oxo-OPC4-CoA <=> (+)-7-Isojasmonic acid CoA. (+)-7-Isojasmonic acid CoA + Acetyl-CoA <=> CoA + 3-Oxo-OPC4-CoA (R07899, EC 2.3.1.16). Catalysed by acetyl-CoA acyltransferase: MQE36_11155.
* (2S)-Ethylmalonyl-CoA <=> (2R)-Ethylmalonyl-CoA (R09979, EC 5.1.99.1). Catalysed by methylmalonyl-CoA/ethylmalonyl-CoA epimerase: mce.
* 2-Oxoglutarate <=> L-Glutamate. L-Glutamate + NADP+ + H2O <=> 2-Oxoglutarate + Ammonia + NADPH + H+ (R00248, EC 1.4.1.13, 1.4.1.3, 1.4.1.4). Catalysed by glutamate dehydrogenase (NAD(P)+): MQE36_16870; glutamate dehydrogenase (NADP+): gdhA (MQE36_03760); glutamate synthase (NADPH) large chain: gltB (MQE36_08045); glutamate synthase (NADPH) small chain: MQE36_08040.
* D-Erythrose 4-phosphate + Glycerone phosphate <=> Sedoheptulose 1,7-bisphosphate. Sedoheptulose 1,7-bisphosphate <=> Glycerone phosphate + D-Erythrose 4-phosphate (R01829, EC 4.1.2.13). Catalysed by fructose-bisphosphate aldolase, class II: fbaA.
* 15-cis-Phytoene <=> all-trans-Phytofluene. 15-cis-Phytoene + Acceptor <=> all-trans-Phytofluene + Reduced acceptor (R09692, EC 1.3.99.28, 1.3.99.29, 1.3.99.31). Catalysed by phytoene desaturase: crtI (MQE36_10000).
* all-trans-Phytofluene <=> all-trans-zeta-Carotene. all-trans-Phytofluene + Acceptor <=> all-trans-zeta-Carotene + Reduced acceptor (R04787, EC 1.3.99.28, 1.3.99.29, 1.3.99.31). Catalysed by phytoene desaturase: crtI.
* all-trans-zeta-Carotene <=> all-trans-Neurosporene. all-trans-zeta-Carotene + Reduced acceptor + Oxygen <=> all-trans-Neurosporene + 2 H2O + Acceptor (R04798, EC 1.3.99.26, 1.3.99.28, 1.3.99.31). Catalysed by phytoene desaturase: crtI.
* all-trans-Neurosporene <=> Lycopene. all-trans-Neurosporene + Reduced acceptor + Oxygen <=> Lycopene + Acceptor + 2 H2O (R04800, EC 1.3.99.26, 1.3.99.31). Catalysed by phytoene desaturase: crtI.
* 5-Oxopentanoate <=> Glutarate. 5-Oxopentanoate + NAD+ + H2O <=> Glutarate + NADH + H+ (R02401, EC 1.2.1.20). Catalysed by succinate-semialdehyde dehydrogenase / glutarate-semialdehyde dehydrogenase: MQE36_13150.
* Glutaryl-CoA <=> Crotonoyl-CoA. Glutaryl-CoA + Electron-transferring flavoprotein <=> Crotonoyl-CoA + Reduced electron-transferring flavoprotein + CO2 (R02488, EC 1.3.8.6). Catalysed by glutaryl-CoA dehydrogenase: MQE36_03695.
* L-2-Aminoadipate 6-semialdehyde <=> L-2-Aminoadipate (R13037). Catalysed by L-aminoadipate-semialdehyde dehydrogenase: MQE36_03880, MQE36_05505.
* Uridine <=> alpha-D-Ribose 1-phosphate. Uridine + Orthophosphate <=> Uracil + alpha-D-Ribose 1-phosphate (R01876, EC 2.4.2.3). Catalysed by uridine phosphorylase: MQE36_13425.
* 2-Methoxy-6-all-trans-polyprenyl-1,4-benzoquinol <=> 5-Methoxy-2-methyl-3-(all-trans-polyprenyl)benzene-1,4-diol. S-Adenosyl-L-methionine + 2-Methoxy-6-all-trans-polyprenyl-1,4-benzoquinol <=> S-Adenosyl-L-homocysteine + 5-Methoxy-2-methyl-3-(all-trans-polyprenyl)benzene-1,4-diol (R09737, EC 2.1.1.201). Catalysed by demethylmenaquinone methyltransferase / 2-methoxy-6-polyprenyl-1,4-benzoquinol methylase: ubiE.
* Phenylacetyl-CoA <=> 2-(1,2-Epoxy-1,2-dihydrophenyl)acetyl-CoA. Phenylacetyl-CoA + Oxygen + NADPH + H+ <=> 2-(1,2-Epoxy-1,2-dihydrophenyl)acetyl-CoA + H2O + NADP+ (R09838, EC 1.14.13.149). Catalysed by ring-1,2-phenylacetyl-CoA epoxidase subunit PaaE: MQE36_04940.
* (3S)-3-Hydroxyadipyl-CoA <=> 3-Oxoadipyl-CoA. (3S)-3-Hydroxyadipyl-CoA + NAD+ <=> 3-Oxoadipyl-CoA + NADH + H+ (R06941, EC 1.1.1.157). Catalysed by 3-hydroxybutyryl-CoA dehydrogenase: MQE36_14130, MQE36_14665.
* 3-Oxoadipyl-CoA <=> Succinyl-CoA. Succinyl-CoA + Acetyl-CoA <=> CoA + 3-Oxoadipyl-CoA (R00829, EC 2.3.1.16). Catalysed by acetyl-CoA acyltransferase: MQE36_11155.
* Coproporphyrin III <=> Fe-coproporphyrin III. Fe-coproporphyrin III + 2 H+ <=> Coproporphyrin III + Fe2+ (R11329, EC 4.99.1.9). Catalysed by protoporphyrin/coproporphyrin ferrochelatase: hemH.
* (2S,3R)-3-Hydroxybutane-1,2,3-tricarboxylate <=> Succinate. (2S,3R)-3-Hydroxybutane-1,2,3-tricarboxylate <=> Pyruvate + Succinate (R00409, EC 4.1.3.30). Catalysed by isocitrate/methylisocitrate lyase: aceA.
* L-Leucine <=> 4-Methyl-2-oxopentanoate. L-Leucine + 2-Oxoglutarate <=> 4-Methyl-2-oxopentanoate + L-Glutamate (R01090, EC 2.6.1.42). Catalysed by branched-chain amino acid aminotransferase: MQE36_09770, MQE36_11860.
* 4-Methyl-2-oxopentanoate + Thiamin diphosphate <=> 3-Methyl-1-hydroxybutyl-ThPP + CO2 (R07601, EC 1.2.4.4). Catalysed by 2-oxoisovalerate dehydrogenase E1 component: MQE36_13405.
* 3-Methyl-1-hydroxybutyl-ThPP + Enzyme N6-(lipoyl)lysine <=> [Dihydrolipoyllysine-residue (2-methylpropanoyl)transferase] S-(3-methylbutanoyl)dihydrolipoyllysine + Thiamin diphosphate (R07602, EC 1.2.4.4). Catalysed by 2-oxoisovalerate dehydrogenase E1 component: MQE36_13405.
* 3-Methylcrotonyl-CoA <=> 3-Methylglutaconyl-CoA. ATP + 3-Methylcrotonyl-CoA + HCO3- <=> ADP + Orthophosphate + 3-Methylglutaconyl-CoA (R04138, EC 6.4.1.4). Catalysed by 3-methylcrotonyl-CoA carboxylase beta subunit: MQE36_12880.
* (S)-3-Hydroxy-3-methylglutaryl-CoA <=> Acetoacetate. (S)-3-Hydroxy-3-methylglutaryl-CoA <=> Acetyl-CoA + Acetoacetate (R01360, EC 4.1.3.4). Catalysed by hydroxymethylglutaryl-CoA lyase: MQE36_00585.
* D-Glyceraldehyde 3-phosphate + Pyruvate <=> 1-Deoxy-D-xylulose 5-phosphate. Pyruvate + D-Glyceraldehyde 3-phosphate <=> 1-Deoxy-D-xylulose 5-phosphate + CO2 (R05636, EC 2.2.1.7). Catalysed by 1-deoxy-D-xylulose-5-phosphate synthase: dxs (MQE36_03110).
* Coenzyme M 7-mercaptoheptanoylthreonine-phosphate heterodisulfide <=> Coenzyme B + Coenzyme M. Coenzyme M 7-mercaptoheptanoylthreonine-phosphate heterodisulfide + Dihydromethanophenazine <=> Coenzyme B + Coenzyme M + Methanophenazine (R04540, EC 1.8.98.1). Catalysed by heterodisulfide reductase subunit D: MQE36_15145.
* Anthraniloyl-CoA <=> 2-Methylquinolin-4-ol. Anthraniloyl-CoA + 2 Malonyl-CoA <=> 2-Methylquinolin-4-ol + 3 CO2 + 3 CoA (R12049, EC 2.3.1.-). Catalysed by acyl carrier protein: MQE36_06235.
* Indoleglycerol phosphate <=> Indole. Indoleglycerol phosphate <=> Indole + D-Glyceraldehyde 3-phosphate (R02340, EC 4.2.1.20). Catalysed by tryptophan synthase alpha chain: trpA; tryptophan synthase beta chain: trpB.
* Acetate <=> Acetyl-CoA. ATP + Acetate + CoA <=> AMP + Diphosphate + Acetyl-CoA (R00235, EC 6.2.1.1). Catalysed by acetyl-CoA synthetase: acs (MQE36_15315).
* 5,10-Methylenetetrahydrofolate <=> 5-Methyltetrahydrofolate. 5-Methyltetrahydrofolate + NAD+ <=> 5,10-Methylenetetrahydrofolate + NADH + H+ (R07168, EC 1.5.1.54). Catalysed by methylenetetrahydrofolate reductase (NADH): metF (MQE36_01970).
* 2-Oxo-3-hydroxy-4-phosphobutanoate <=> O-Phospho-4-hydroxy-L-threonine. O-Phospho-4-hydroxy-L-threonine + 2-Oxoglutarate <=> 2-Oxo-3-hydroxy-4-phosphobutanoate + L-Glutamate (R05085, EC 2.6.1.52). Catalysed by phosphoserine aminotransferase: serC.
* 3-Amino-2-oxopropyl phosphate <=> Pyridoxine phosphate. 3-Amino-2-oxopropyl phosphate + 1-Deoxy-D-xylulose 5-phosphate <=> Pyridoxine phosphate + Orthophosphate + 2 H2O (R05838, EC 2.6.99.2). Catalysed by pyridoxine 5-phosphate synthase: MQE36_02130.
* Pyridoxine phosphate <=> Pyridoxal phosphate. Pyridoxine phosphate + Oxygen <=> Hydrogen peroxide + Pyridoxal phosphate (R00278, EC 1.4.3.5). Catalysed by pyridoxamine 5'-phosphate oxidase: MQE36_00540, pdxH (MQE36_16490).
* D-Glyceraldehyde 3-phosphate <=> 3-Phospho-D-glycerate. D-Glyceraldehyde 3-phosphate + NADP+ + H2O <=> 3-Phospho-D-glycerate + NADPH + H+ (R01058, EC 1.2.1.9). Catalysed by glyceraldehyde-3-phosphate dehydrogenase (NADP+): MQE36_14325.
* IMP <=> Inosine. IMP + H2O <=> Inosine + Orthophosphate (R01126, EC 3.1.3.5). Catalysed by 5'-nucleotidase: MQE36_14230; 5'-nucleotidase: MQE36_06210; 5'/3'-nucleotidase: surE.
* AMP <=> Adenosine. AMP + H2O <=> Adenosine + Orthophosphate (R00183, EC 3.1.3.5). Catalysed by 5'-nucleotidase: MQE36_14230; 5'-nucleotidase: MQE36_06210; 5'/3'-nucleotidase: surE.
* Inosine <=> Hypoxanthine. Inosine + Orthophosphate <=> Hypoxanthine + alpha-D-Ribose 1-phosphate (R01863, EC 2.4.2.1). Catalysed by purine-nucleoside phosphorylase: MQE36_03075; purine-nucleoside phosphorylase: deoD.
* Thiamin monophosphate <=> Thiamine. Thiamin monophosphate + H2O <=> Thiamine + Orthophosphate (R02135, EC 3.1.3.1, 3.1.3.100). Catalysed by alkaline phosphatase: MQE36_12570; ribosome biogenesis GTPase / thiamine phosphate phosphatase: rsgA (MQE36_01920).
* 2-trans,6-trans-Farnesal <=> Farnesoic acid. 2-trans,6-trans-Farnesal + NAD+ + H2O <=> Farnesoic acid + NADH + H+ (R08146, EC 1.2.1.3). Catalysed by aldehyde dehydrogenase (NAD+): MQE36_05500.
* L-Threonine <=> 2-Oxobutanoate. L-Threonine <=> 2-Oxobutanoate + Ammonia (R00996, EC 4.3.1.19). Catalysed by threonine dehydratase: ilvA (MQE36_14330).
* (Gal)1 (GlcNAc)2 (S)1 <=> (Gal)1 (GlcNAc)1 (S)1. G13074 + H2O <=> G01391 + N-Acetyl-D-glucosamine (R07809, EC 3.2.1.52). Catalysed by hexosaminidase: MQE36_00140, MQE36_02345, MQE36_06955, MQE36_08545, MQE36_09020, MQE36_09380, MQE36_10220.
* (Gal)1 (GlcNAc)2 (S)2 <=> (Gal)1 (GlcNAc)1 (S)1. G13073 + H2O <=> G01391 + N-Acetyl-D-glucosamine 6-sulfate (R07810, EC 3.2.1.52). Catalysed by hexosaminidase: MQE36_00140, MQE36_02345, MQE36_06955, MQE36_08545, MQE36_09020, MQE36_09380, MQE36_10220.
* 7,8-Dihydroneopterin 3'-triphosphate <=> 6-Pyruvoyltetrahydropterin. 7,8-Dihydroneopterin 3'-triphosphate <=> 6-Pyruvoyltetrahydropterin + Triphosphate (R04286, EC 4.2.3.12). Catalysed by 6-pyruvoyltetrahydropterin/6-carboxytetrahydropterin synthase: MQE36_00895, MQE36_06085.
* L-Serine <=> O-Acetyl-L-serine. L-Serine + Acetyl-CoA <=> O-Acetyl-L-serine + CoA (R00586, EC 2.3.1.30). Catalysed by serine O-acetyltransferase: MQE36_13135.
* Ammonia <=> L-Glutamine. ATP + L-Glutamate + Ammonia <=> ADP + Orthophosphate + L-Glutamine (R00253, EC 6.3.1.2). Catalysed by glutamine synthetase: MQE36_09655, MQE36_09660.
* (2R)-3-Sulfolactate <=> 3-Sulfopyruvate. (2R)-3-Sulfolactate + NAD+ <=> 3-Sulfopyruvate + NADH + H+ (R07136, EC 1.1.1.37). Catalysed by malate dehydrogenase: mdh.
* N-Acetylornithine <=> L-Ornithine. N-Acetylornithine + H2O <=> Acetate + L-Ornithine (R00669, EC 3.5.1.16). Catalysed by acetylornithine deacetylase: MQE36_15595.
* Propanoyl-CoA <=> Propenoyl-CoA. Electron-transferring flavoprotein + Propanoyl-CoA <=> Reduced electron-transferring flavoprotein + Propenoyl-CoA (R04432, EC 1.3.8.1). Catalysed by butyryl-CoA dehydrogenase: MQE36_01025.
* GTP <=> (8S)-3',8-Cyclo-7,8-dihydroguanosine 5'-triphosphate. GTP + S-Adenosyl-L-methionine + Reduced acceptor <=> (8S)-3',8-Cyclo-7,8-dihydroguanosine 5'-triphosphate + 5'-Deoxyadenosine + L-Methionine + Acceptor (R09394, EC 4.1.99.22). Catalysed by GTP 3',8-cyclase: moaA (MQE36_11065).
* Precursor Z <=> Molybdopterin. Precursor Z + 2 Thiocarboxy-[sulfur-carrier protein] <=> Molybdopterin + 2 Sulfur-carrier protein (R09395, EC 2.8.1.12). Catalysed by molybdopterin synthase catalytic subunit: MQE36_11075.
* Adenylated molybdopterin <=> Molybdoenzyme molybdenum cofactor. Adenylated molybdopterin + Molybdate <=> Molybdoenzyme molybdenum cofactor + AMP + H2O (R09735, EC 2.10.1.1). Catalysed by molybdopterin molybdotransferase: MQE36_11100.
* L-Serine <=> Pyruvate. L-Serine <=> Pyruvate + Ammonia (R00220, EC 4.3.1.17, 4.3.1.19). Catalysed by L-serine dehydratase: MQE36_12710; threonine dehydratase: ilvA.
* 3-Aminopropanal <=> beta-Alanine. 3-Aminopropanal + NAD+ + H2O <=> beta-Alanine + NADH + H+ (R00904, EC 1.2.1.3). Catalysed by aldehyde dehydrogenase (NAD+): MQE36_05500.
* 8-Amino-7-(carboxyamino)nonanoate <=> Dethiobiotin. 8-Amino-7-(carboxyamino)nonanoate + ATP <=> Dethiobiotin + ADP + Orthophosphate (R12934, EC 6.3.3.3). Catalysed by dethiobiotin synthetase: bioD.
* UDP-2-acetamido-2-deoxy-alpha-D-ribo-hex-3-uluronate <=> UDP-2-acetamido-3-amino-2,3-dideoxy-alpha-D-glucuronate. UDP-2-acetamido-2-deoxy-alpha-D-ribo-hex-3-uluronate + L-Glutamate <=> UDP-2-acetamido-3-amino-2,3-dideoxy-alpha-D-glucuronate + 2-Oxoglutarate (R10141, EC 2.6.1.98). Catalysed by UDP-2-acetamido-2-deoxy-ribo-hexuluronate aminotransferase: MQE36_03035.
* L-Arginine <=> Agmatine. L-Arginine <=> Agmatine + CO2 (R00566, EC 4.1.1.19). Catalysed by arginine decarboxylase: MQE36_13850.
* N4-Acetylaminobutanal <=> 4-Acetamidobutanoate. N4-Acetylaminobutanal + NAD+ + H2O <=> 4-Acetamidobutanoate + NADH + H+ (R05050, EC 1.2.1.3). Catalysed by aldehyde dehydrogenase (NAD+): MQE36_05500.
* L-Tyrosine <=> 3,4-Dihydroxy-L-phenylalanine. L-Tyrosine + Oxygen <=> 3,4-Dihydroxy-L-phenylalanine + H2O (R00731, EC 1.14.18.1). Catalysed by tyrosinase: MQE36_15120.
* (S)-Malate <=> Pyruvate + CO2. (S)-Malate + NADP+ <=> Pyruvate + CO2 + NADPH + H+ (R00216, EC 1.1.1.40). Catalysed by malate dehydrogenase (oxaloacetate-decarboxylating)(NADP+): MQE36_02690.
* Sulfate <=> Adenylyl sulfate. ATP + Sulfate <=> Diphosphate + Adenylyl sulfate (R00529, EC 2.7.7.4). Catalysed by sulfate adenylyltransferase subunit 1: MQE36_08895; sulfate adenylyltransferase subunit 2: MQE36_08890.
* 3'-Phosphoadenylyl sulfate <=> Sulfite. Thioredoxin + 3'-Phosphoadenylyl sulfate <=> Thioredoxin disulfide + Sulfite + Adenosine 3',5'-bisphosphate (R02021, EC 1.8.4.8). Catalysed by phosphoadenosine phosphosulfate reductase: MQE36_08885.
* Sulfite <=> Hydrogen sulfide. Hydrogen sulfide + 3 NADP+ + 3 H2O <=> Sulfite + 3 NADPH + 3 H+ (R00858, EC 1.8.1.2). Catalysed by sulfite reductase (NADPH) flavoprotein alpha-component: MQE36_05385.
* 1-Acyl-sn-glycerol 3-phosphate <=> Phosphatidate. Phosphatidate + CoA <=> 1-Acyl-sn-glycerol 3-phosphate + Acyl-CoA (R02241, EC 2.3.1.51). Catalysed by 1-acyl-sn-glycerol-3-phosphate acyltransferase: MQE36_04380, MQE36_04805.
* alpha-Carotene <=> Zeinoxanthin. alpha-Carotene + 2 Reduced ferredoxin + H+ + Oxygen <=> Zeinoxanthin + 2 Oxidized ferredoxin + H2O (R07530, EC 1.14.15.24). Catalysed by beta-carotene 3-hydroxylase: MQE36_09990.
* Canthaxanthin <=> Phoenicoxanthin. Canthaxanthin + 2 Reduced ferredoxin + H+ + Oxygen <=> Phoenicoxanthin + 2 Oxidized ferredoxin + H2O (R07568, EC 1.14.15.24). Catalysed by beta-carotene 3-hydroxylase: MQE36_09990.
* Phoenicoxanthin <=> Astaxanthin. Phoenicoxanthin + 2 Reduced ferredoxin + H+ + Oxygen <=> Astaxanthin + 2 Oxidized ferredoxin + H2O (R07572, EC 1.14.15.24). Catalysed by beta-carotene 3-hydroxylase: MQE36_09990.
* 1,6-Anhydro-N-acetyl-beta-muramate <=> N-Acetylmuramic acid 6-phosphate. ATP + 1,6-Anhydro-N-acetyl-beta-muramate + H2O <=> ADP + N-Acetylmuramic acid 6-phosphate (R12755, EC 2.7.1.170). Catalysed by anhydro-N-acetylmuramic acid kinase: MQE36_00200.
* Prephenate <=> 3-(4-Hydroxyphenyl)pyruvate. Prephenate + NAD+ <=> 3-(4-Hydroxyphenyl)pyruvate + CO2 + NADH + H+ (R01728, EC 1.3.1.12). Catalysed by prephenate dehydrogenase: MQE36_01930.
* Succinate semialdehyde <=> Succinate. Succinate semialdehyde + NAD+ + H2O <=> Succinate + NADH + H+ (R00713, EC 1.2.1.16). Catalysed by succinate-semialdehyde dehydrogenase / glutarate-semialdehyde dehydrogenase: MQE36_13150.
* Succinate semialdehyde <=> Succinate. Succinate semialdehyde + NADP+ + H2O <=> Succinate + NADPH + H+ (R00714, EC 1.2.1.16, 1.2.1.79). Catalysed by succinate-semialdehyde dehydrogenase / glutarate-semialdehyde dehydrogenase: MQE36_13150.
* alpha-D-Glucose 6-phosphate <=> D-Glucose 1-phosphate. D-Glucose 1-phosphate <=> alpha-D-Glucose 6-phosphate (R00959, EC 5.4.2.2). Catalysed by phosphoglucomutase: MQE36_11210.
* L-Arogenate <=> L-Phenylalanine. L-Arogenate <=> L-Phenylalanine + H2O + CO2 (R00691, EC 4.2.1.51). Catalysed by prephenate dehydratase: MQE36_01940.
* L-Glutamate 5-semialdehyde <=> L-Glutamate. L-Glutamate 5-semialdehyde + NADP+ + H2O <=> L-Glutamate + NADPH + H+ (R13148, EC 1.2.1.88). Catalysed by 1-pyrroline-5-carboxylate dehydrogenase: pruA (MQE36_09500).
* Nitrite <=> Ammonia. Ammonia + 2 H2O + 6 Oxidized ferredoxin <=> Nitrite + 6 Reduced ferredoxin + 6 H+ (R00790, EC 1.7.7.1). Catalysed by ferredoxin-nitrite reductase: MQE36_02000.
* D-Glucose 1-phosphate <=> D-Glucose 6-phosphate (R08639, EC 5.4.2.2). Catalysed by phosphoglucomutase: MQE36_11210.
* Hexadecanoic acid <=> Palmitoyl-CoA. ATP + Hexadecanoic acid + CoA <=> AMP + Palmitoyl-CoA + Diphosphate (R01280, EC 6.2.1.3). Catalysed by long-chain-fatty-acid---CoA ligase: MQE36_11170.
* D-Ribose 5-phosphate <=> 5-Phospho-alpha-D-ribose 1-diphosphate. ATP + D-Ribose 5-phosphate <=> AMP + 5-Phospho-alpha-D-ribose 1-diphosphate (R01049, EC 2.7.6.1). Catalysed by ribose-phosphate pyrophosphokinase: MQE36_04285.
* 2-Oxoadipate <=> Glutaryl-CoA. 2-Oxoadipate + CoA + NAD+ <=> Glutaryl-CoA + CO2 + NADH + H+ (R01933, EC 1.2.1.-). Catalysed by dihydrolipoyl dehydrogenase: lpdA; 2-oxoglutarate dehydrogenase E2 component (dihydrolipoamide succinyltransferase): MQE36_00700, odhB.
* Malonyl-[acyl-carrier protein] + Hexadecanoyl-[acp] <=> 3-Oxostearoyl-[acp]. Hexadecanoyl-[acp] + Malonyl-[acyl-carrier protein] <=> 3-Oxostearoyl-[acp] + Acyl-carrier protein + CO2 (R07762, EC 2.3.1.179). Catalysed by 3-oxoacyl-[acyl-carrier-protein] synthase II: fabF.
* 3-Oxostearoyl-[acp] <=> (3R)-3-Hydroxyoctadecanoyl-[acyl-carrier protein]. 3-Oxostearoyl-[acp] + NADPH + H+ <=> (3R)-3-Hydroxyoctadecanoyl-[acyl-carrier protein] + NADP+ (R07763, EC 1.1.1.100). Catalysed by 3-oxoacyl-[acyl-carrier protein] reductase: fabG.
* (2E)-Octadecenoyl-[acp] <=> Octadecanoyl-[acyl-carrier protein]. (2E)-Octadecenoyl-[acp] + NADH + H+ <=> Octadecanoyl-[acyl-carrier protein] + NAD+ (R07765, EC 1.3.1.9). Catalysed by enoyl-[acyl-carrier protein] reductase I: MQE36_14185; enoyl-[acyl-carrier protein] reductase II: MQE36_00485.
* Links beta-Carotene and Zeaxanthin. beta-Carotene + 4 Reduced ferredoxin + 2 H+ + 2 Oxygen <=> Zeaxanthin + 4 Oxidized ferredoxin + 2 H2O (R09747, EC 1.14.15.24). Catalysed by beta-carotene 3-hydroxylase: MQE36_09990.
* CoA <=> Acyl-carrier protein. CoA + Apo-[acyl-carrier protein] <=> Adenosine 3',5'-bisphosphate + Acyl-carrier protein (R01625, EC 2.7.8.-). Catalysed by 4'-phosphopantetheinyl transferase: MQE36_14555.
* Acyl-carrier protein <=> Pantetheine 4'-phosphate. Acyl-carrier protein + H2O <=> Pantetheine 4'-phosphate + Apo-[acyl-carrier protein] (R01623, EC 3.1.4.14). Catalysed by acyl carrier protein phosphodiesterase: MQE36_13525.
* Acetoacetyl-CoA <=> Acetoacetate. Succinyl-CoA + Acetoacetate <=> Succinate + Acetoacetyl-CoA (R00410, EC 2.8.3.5). Catalysed by 3-oxoacid CoA-transferase subunit A: MQE36_04735; 3-oxoacid CoA-transferase subunit B: MQE36_04730.
* Acetoacetyl-CoA <=> (S)-3-Hydroxybutanoyl-CoA. (S)-3-Hydroxybutanoyl-CoA + NADP+ <=> Acetoacetyl-CoA + NADPH + H+ (R01976, EC 1.1.1.157). Catalysed by 3-hydroxybutyryl-CoA dehydrogenase: MQE36_14130, MQE36_14665.
* Crotonoyl-CoA <=> Butanoyl-CoA. Butanoyl-CoA + NAD+ <=> Crotonoyl-CoA + NADH + H+ (R01171, EC 1.3.1.44). Catalysed by enoyl-[acyl-carrier protein] reductase / trans-2-enoyl-CoA reductase (NAD+): MQE36_03510.
* Propanoyl-CoA <=> Propanoyl phosphate. Propanoyl-CoA + Orthophosphate <=> Propanoyl phosphate + CoA (R00921, EC 2.3.1.8). Catalysed by phosphate acetyltransferase: pta.
* Propanoyl-CoA <=> 2-Methylacetoacetyl-CoA. Propanoyl-CoA + Acetyl-CoA <=> CoA + 2-Methylacetoacetyl-CoA (R00927, EC 2.3.1.16). Catalysed by acetyl-CoA acyltransferase: MQE36_11155.
* 2,5-Dichloro-4-oxohex-2-enedioate <=> 2,5-Dichloro-carboxymethylenebut-2-en-4-olide. 2,5-Dichloro-carboxymethylenebut-2-en-4-olide + H2O <=> 2,5-Dichloro-4-oxohex-2-enedioate (R06835, EC 3.1.1.45). Catalysed by carboxymethylenebutenolidase: MQE36_15455.
* L-Glutamate <=> L-Glutamine. L-Glutamine + H2O <=> L-Glutamate + Ammonia (R00256, EC 6.3.5.5). Catalysed by carbamoyl-phosphate synthase large subunit: carB, MQE36_15105; carbamoyl-phosphate synthase small subunit: carA.
* 2-Oxoglutaramate <=> 2-Oxoglutarate. 2-Oxoglutaramate + H2O <=> 2-Oxoglutarate + Ammonia (R00269, EC 3.5.1.3). Catalysed by omega-amidase: MQE36_07055.
* L-Glutamate <=> D-Glutamate (R00260, EC 5.1.1.3). Catalysed by glutamate racemase: murI (MQE36_02090).
* 2-Oxoglutarate <=> L-Glutamate. 2 L-Glutamate + NADP+ <=> L-Glutamine + 2-Oxoglutarate + NADPH + H+ (R00114, EC 1.4.1.13). Catalysed by glutamate synthase (NADPH) large chain: gltB; glutamate synthase (NADPH) small chain: MQE36_08040.
* L-Glutamate <=> (S)-1-Pyrroline-5-carboxylate. (S)-1-Pyrroline-5-carboxylate + NAD+ + 2 H2O <=> L-Glutamate + NADH + H+ (R00707, EC 1.2.1.88). Catalysed by 1-pyrroline-5-carboxylate dehydrogenase: pruA.
* 2-Oxoglutarate <=> L-Glutamate. L-Glutamate + NAD+ + H2O <=> 2-Oxoglutarate + Ammonia + NADH + H+ (R00243, EC 1.4.1.3). Catalysed by glutamate dehydrogenase (NAD(P)+): MQE36_16870.
* (4R)-4-Hydroxy-2-oxoglutarate <=> L-erythro-4-Hydroxyglutamate. L-erythro-4-Hydroxyglutamate + 2-Oxoglutarate <=> (4R)-4-Hydroxy-2-oxoglutarate + L-Glutamate (R05052, EC 2.6.1.1). Catalysed by aspartate aminotransferase: MQE36_01280, MQE36_09480.
* L-erythro-4-Hydroxyglutamate <=> L-1-Pyrroline-3-hydroxy-5-carboxylate. L-1-Pyrroline-3-hydroxy-5-carboxylate + NAD+ + 2 H2O <=> L-erythro-4-Hydroxyglutamate + NADH + H+ (R04444, EC 1.2.1.88). Catalysed by 1-pyrroline-5-carboxylate dehydrogenase: pruA.
* L-erythro-4-Hydroxyglutamate <=> L-1-Pyrroline-3-hydroxy-5-carboxylate. L-1-Pyrroline-3-hydroxy-5-carboxylate + NADP+ + 2 H2O <=> L-erythro-4-Hydroxyglutamate + NADPH + H+ (R04445, EC 1.2.1.88). Catalysed by 1-pyrroline-5-carboxylate dehydrogenase: pruA.
